Tryptophan metabolism in Shigella flexneri 2002017
Subsystem of Shigella flexneri 2002017_GCF_000022245.1.seed (wupeng1998/PEAR), a genome-scale metabolic model of Shigella flexneri 2002017. It holds 3 reactions and 2 genes.
The model file names no subsystems; reactions are grouped by the subsystem or pathway that their identifiers have in BiGG, VMH, KEGG or MetaCyc, so a group may be only a fragment of its pathway.

1. L-tryptophan indole-lyase (deaminating; pyruvate-forming) (rxn00473_c0), EC 4.1.99.1
   H2O + L-Tryptophan -> NH3 + Pyruvate + indol  (cytosol)
   Genes: WP_001295247.1

2. Indole-3-acetamide amidohydrolase (rxn02222_c0), EC 3.5.1.4
   H2O + Indole-3-acetamide -> NH3 + Indoleacetate  (cytosol)
   Genes: WP_001139559.1

3. rxn02989 (rxn02989_c0)
   2-Amino-3-carboxymuconate semialdehyde -> H2O + Quinolinate  (cytosol)

Genes: WP_001295247.1, WP_001139559.1